Microbial metabolism in diverse environments - Clostridium gelidum
KEGG pathway cgel01120
Organism: Clostridium gelidum (Prokaryotes > Bacteria > Clostridia > Clostridium)
Derived from the reference map by orthology, which does not show that the pathway is active here.
Class: Pathway map

## Pentose phosphate pathway, non-oxidative phase, fructose-6P => ribose-5P (module M00007, complete in this genome)
(1) D-Fructose 6-phosphate + D-Glyceraldehyde 3-phosphate <=> D-Erythrose 4-phosphate + D-Xylulose 5-phosphate (R01067, EC 2.2.1.1). Catalysed by transketolase: psyc5s11_00670, tkt_1 (psyc5s11_02730), psyc5s11_02740, tkt_2 (psyc5s11_03730), psyc5s11_03740, psyc5s11_39900, psyc5s11_48580, psyc5s11_51530, psyc5s11_52050, tkt_3 (psyc5s11_52060).
(2) D-Erythrose 4-phosphate + D-Fructose 6-phosphate <=> Sedoheptulose 7-phosphate + D-Glyceraldehyde 3-phosphate. Sedoheptulose 7-phosphate + D-Glyceraldehyde 3-phosphate <=> D-Erythrose 4-phosphate + D-Fructose 6-phosphate (R08575, EC 2.2.1.2). Catalysed by transaldolase: tal1 (psyc5s11_00650), tal_1 (psyc5s11_00740), tal_2 (psyc5s11_03750), tal_3 (psyc5s11_39910), tal_4 (psyc5s11_48590), tal_5 (psyc5s11_51540).
(3) Sedoheptulose 7-phosphate + D-Glyceraldehyde 3-phosphate <=> D-Ribose 5-phosphate + D-Xylulose 5-phosphate (R01641, EC 2.2.1.1). Catalysed by transketolase: psyc5s11_00670, tkt_1, psyc5s11_02740, tkt_2, psyc5s11_03740, psyc5s11_39900, psyc5s11_48580, psyc5s11_51530, psyc5s11_52050, tkt_3.
(4) D-Xylulose 5-phosphate <=> D-Ribulose 5-phosphate. D-Ribulose 5-phosphate <=> D-Xylulose 5-phosphate (R01529, EC 5.1.3.1). Catalysed by ribulose-phosphate 3-epimerase: psyc5s11_41450.
(5) D-Ribulose 5-phosphate <=> D-Ribose 5-phosphate. D-Ribose 5-phosphate <=> D-Ribulose 5-phosphate (R01056, EC 5.3.1.6). Catalysed by ribose 5-phosphate isomerase A: rpiA_1 (psyc5s11_11520), rpiA_2 (psyc5s11_23390); ribose 5-phosphate isomerase B: psyc5s11_05660, psyc5s11_17030.

## Galacturonate degradation, bacteria, galacturonate => pyruvate + glyceraldehyde-3P (module M00631, complete in this genome)
(1) D-Galacturonate <=> D-Tagaturonate (R01983, EC 5.3.1.12). Catalysed by glucuronate isomerase: uxaC (psyc5s11_21820).
(2) D-Tagaturonate <=> D-Altronate. D-Altronate + NAD+ <=> D-Tagaturonate + NADH + H+ (R02555, EC 1.1.1.58). Catalysed by tagaturonate reductase: uxaB (psyc5s11_21790).
(3) D-Altronate <=> 2-Dehydro-3-deoxy-D-gluconate. D-Altronate <=> 2-Dehydro-3-deoxy-D-gluconate + H2O (R01540, EC 4.2.1.7). Catalysed by altronate hydrolase: psyc5s11_21850.
(4) 2-Dehydro-3-deoxy-D-gluconate <=> 2-Dehydro-3-deoxy-6-phospho-D-gluconate. ATP + 2-Dehydro-3-deoxy-D-gluconate <=> ADP + 2-Dehydro-3-deoxy-6-phospho-D-gluconate (R01541, EC 2.7.1.45). Catalysed by 2-dehydro-3-deoxygluconokinase: psyc5s11_06580, kdgK_1 (psyc5s11_21840), kdgK_2 (psyc5s11_51580).
(5) 2-Dehydro-3-deoxy-6-phospho-D-gluconate <=> Pyruvate + D-Glyceraldehyde 3-phosphate. 2-Dehydro-3-deoxy-6-phospho-D-gluconate <=> D-Glyceraldehyde 3-phosphate + Pyruvate (R05605, EC 4.1.2.14). Catalysed by 2-dehydro-3-deoxyphosphogluconate aldolase / (4S)-4-hydroxy-2-oxoglutarate aldolase: psyc5s11_06590, kdgA_1 (psyc5s11_11960), kdgA_2 (psyc5s11_21830), kdgA_3 (psyc5s11_51630).

## Formaldehyde assimilation, ribulose monophosphate pathway (module M00345, complete in this genome)
(1) D-Ribulose 5-phosphate + Formaldehyde <=> D-arabino-Hex-3-ulose 6-phosphate (R05338, EC 4.1.2.43). Catalysed by 3-hexulose-6-phosphate synthase: psyc5s11_51560.
(2) D-arabino-Hex-3-ulose 6-phosphate <=> D-Fructose 6-phosphate (R05339, EC 5.3.1.27). Catalysed by 6-phospho-3-hexuloisomerase: psyc5s11_51550.
(3) D-Fructose 6-phosphate <=> D-Fructose 1,6-bisphosphate. ATP + D-Fructose 6-phosphate <=> ADP + D-Fructose 1,6-bisphosphate (R00756, EC 2.7.1.11). Catalysed by 6-phosphofructokinase 1: pfkA_2 (psyc5s11_51850); ATP-dependent phosphofructokinase / diphosphate-dependent phosphofructokinase: pfp (psyc5s11_08930), pfkA_1 (psyc5s11_44180).
(4) D-Fructose 1,6-bisphosphate <=> D-Glyceraldehyde 3-phosphate. D-Fructose 1,6-bisphosphate <=> Glycerone phosphate + D-Glyceraldehyde 3-phosphate (R01068, EC 4.1.2.13). Catalysed by fructose-bisphosphate aldolase, class I: fda (psyc5s11_32610); fructose-bisphosphate aldolase, class II: fba (psyc5s11_02700), psyc5s11_24430.

## Phosphate acetyltransferase-acetate kinase pathway, acetyl-CoA => acetate (module M00579, complete in this genome)
(1) Acetyl-CoA <=> Acetyl phosphate. Acetyl-CoA + Orthophosphate <=> CoA + Acetyl phosphate (R00230, EC 2.3.1.8). Catalysed by phosphate acetyltransferase: eutD (psyc5s11_41340).
(2) Acetyl phosphate <=> Acetate. ATP + Acetate <=> ADP + Acetyl phosphate (R00315, EC 2.7.2.1). Catalysed by acetate kinase: ackA (psyc5s11_41330).

## Reductive pentose phosphate cycle (Calvin cycle) (module M00165, partly present)
(1) CO2 + D-Ribulose 1,5-bisphosphate <=> 3-Phospho-D-glycerate. Reaction R00024. No gene is listed for this step.
(2) 3-Phospho-D-glycerate <=> 3-Phospho-D-glyceroyl phosphate. ATP + 3-Phospho-D-glycerate <=> ADP + 3-Phospho-D-glyceroyl phosphate (R01512, EC 2.7.2.3). Catalysed by phosphoglycerate kinase: pgk (psyc5s11_09090).
(3) 3-Phospho-D-glyceroyl phosphate <=> D-Glyceraldehyde 3-phosphate. D-Glyceraldehyde 3-phosphate + Orthophosphate + NAD+ <=> 3-Phospho-D-glyceroyl phosphate + NADH + H+ (R01061, EC 1.2.1.12). Catalysed by glyceraldehyde 3-phosphate dehydrogenase (phosphorylating): gapA (psyc5s11_09080).
(4) D-Glyceraldehyde 3-phosphate <=> Glycerone phosphate (R01015, EC 5.3.1.1). Catalysed by triosephosphate isomerase (TIM): tpiA (psyc5s11_09100).
(5) D-Glyceraldehyde 3-phosphate + Glycerone phosphate <=> D-Fructose 1,6-bisphosphate. Reaction R01068 (fda, fba, psyc5s11_24430), as in step 4 of module M00345.
(6) D-Fructose 1,6-bisphosphate <=> D-Fructose 6-phosphate. D-Fructose 1,6-bisphosphate + H2O <=> D-Fructose 6-phosphate + Orthophosphate (R00762, EC 3.1.3.11). Catalysed by fructose-1,6-bisphosphatase III: fbp (psyc5s11_10150).
(7) D-Fructose 6-phosphate + D-Glyceraldehyde 3-phosphate <=> D-Erythrose 4-phosphate + D-Xylulose 5-phosphate. Reaction R01067 (psyc5s11_00670, tkt_1, psyc5s11_02740, tkt_2, psyc5s11_03740, psyc5s11_39900, psyc5s11_48580, psyc5s11_51530, psyc5s11_52050, tkt_3), as in step 1 of module M00007.
(8) D-Erythrose 4-phosphate + Glycerone phosphate <=> Sedoheptulose 1,7-bisphosphate. Sedoheptulose 1,7-bisphosphate <=> Glycerone phosphate + D-Erythrose 4-phosphate (R01829, EC 4.1.2.13). Catalysed by fructose-bisphosphate aldolase, class I: fda; fructose-bisphosphate aldolase, class II: fba, psyc5s11_24430.
(9) From the product of step 7: D-Erythrose 4-phosphate + D-Fructose 6-phosphate <=> Sedoheptulose 7-phosphate + D-Glyceraldehyde 3-phosphate. Reaction R08575 (tal1, tal_1, tal_2, tal_3, tal_4, tal_5), as in step 2 of module M00007.
(10) From the product of step 8: Sedoheptulose 1,7-bisphosphate <=> Sedoheptulose 7-phosphate. Reaction R01845. No gene is listed for this step.
(11) Sedoheptulose 7-phosphate + D-Glyceraldehyde 3-phosphate <=> D-Ribose 5-phosphate + D-Xylulose 5-phosphate. Reaction R01641 (psyc5s11_00670, tkt_1, psyc5s11_02740, tkt_2, psyc5s11_03740, psyc5s11_39900, psyc5s11_48580, psyc5s11_51530, psyc5s11_52050, tkt_3), as in step 3 of module M00007.
(12) D-Ribose 5-phosphate <=> D-Ribulose 5-phosphate. Reaction R01056 (rpiA_1, rpiA_2, psyc5s11_05660, psyc5s11_17030), as in step 5 of module M00007.
(13) From the product of step 11: D-Xylulose 5-phosphate <=> D-Ribulose 5-phosphate. Reaction R01529 (psyc5s11_41450), as in step 4 of module M00007.
(14) D-Ribulose 5-phosphate <=> D-Ribulose 1,5-bisphosphate. Reaction R01523. No gene is listed for this step.

## Reductive citrate cycle (Arnon-Buchanan cycle) (module M00173, partly present)
(1) Acetyl-CoA <=> Pyruvate. 2 Reduced ferredoxin + Acetyl-CoA + CO2 + 2 H+ <=> 2 Oxidized ferredoxin + Pyruvate + CoA (R01196, EC 1.2.7.1, 1.2.7.11). Catalysed by 2-oxoglutarate/2-oxoacid ferredoxin oxidoreductase subunit alpha: psyc5s11_32210; 2-oxoglutarate/2-oxoacid ferredoxin oxidoreductase subunit beta: psyc5s11_32200; pyruvate-ferredoxin/flavodoxin oxidoreductase: nifJ2_1 (psyc5s11_21980), nifJ2_2 (psyc5s11_47210). Alternatively: Pyruvate + CoA + Oxidized flavodoxin <=> Acetyl-CoA + CO2 + Reduced flavodoxin (R10866, EC 1.2.8.1). Catalysed by pyruvate-ferredoxin/flavodoxin oxidoreductase: nifJ2_1, nifJ2_2.
(2) Pyruvate <=> Phosphoenolpyruvate. ATP + Pyruvate + Orthophosphate <=> AMP + Phosphoenolpyruvate + Diphosphate (R00206, EC 2.7.9.1). Catalysed by pyruvate, orthophosphate dikinase: ppdK (psyc5s11_45940).
(3) Phosphoenolpyruvate <=> Oxaloacetate. Reaction R00345. No gene is listed for this step.
* Alternative to steps 2-3: Pyruvate <=> Oxaloacetate. ATP + Pyruvate + HCO3- <=> ADP + Orthophosphate + Oxaloacetate (R00344, EC 6.4.1.1). Catalysed by pyruvate carboxylase: psyc5s11_53100.
(4) Oxaloacetate <=> (S)-Malate. Reaction R00342. No gene is listed for this step.
(5) (S)-Malate <=> Fumarate. (S)-Malate <=> Fumarate + H2O (R01082, EC 4.2.1.2). Catalysed by fumarate hydratase subunit alpha: fumA (psyc5s11_02040); fumarate hydratase subunit beta: fumA' (psyc5s11_02050).
(6) Fumarate <=> Succinate. Reaction R02164 or R00402. No gene is listed for this step.
(7) Succinate <=> Succinyl-CoA. Reaction R00405. No gene is listed for this step.
(8) Succinyl-CoA <=> 2-Oxoglutarate. 2 Reduced ferredoxin + Succinyl-CoA + CO2 + 2 H+ <=> 2 Oxidized ferredoxin + 2-Oxoglutarate + CoA (R01197, EC 1.2.7.11, 1.2.7.3). Catalysed by 2-oxoglutarate/2-oxoacid ferredoxin oxidoreductase subunit alpha: psyc5s11_32210; 2-oxoglutarate/2-oxoacid ferredoxin oxidoreductase subunit beta: psyc5s11_32200.
(9) 2-Oxoglutarate <=> Isocitrate. Isocitrate + NADP+ <=> 2-Oxoglutarate + CO2 + NADPH + H+ (R00267, EC 1.1.1.42). Catalysed by isocitrate dehydrogenase: psyc5s11_13270.
(10) Isocitrate <=> cis-Aconitate. Isocitrate <=> cis-Aconitate + H2O (R01900, EC 4.2.1.3). Catalysed by aconitate hydratase: acnB (psyc5s11_00890).
(11) cis-Aconitate <=> Citrate. Citrate <=> cis-Aconitate + H2O (R01325, EC 4.2.1.3). Catalysed by aconitate hydratase: acnB.
(12) Citrate <=> (3S)-Citryl-CoA. Reaction R01322. No gene is listed for this step.
(13) (3S)-Citryl-CoA <=> Oxaloacetate + Acetyl-CoA. Reaction R00354. No gene is listed for this step.

## Pentose phosphate pathway (Pentose phosphate cycle) (module M00004, partly present)
(1) beta-D-Glucose 6-phosphate <=> D-Glucono-1,5-lactone 6-phosphate. Reaction R02736 or R10907. No gene is listed for this step.
(2) D-Glucono-1,5-lactone 6-phosphate <=> 6-Phospho-D-gluconate. Reaction R02035. No gene is listed for this step.
(3) 6-Phospho-D-gluconate <=> D-Ribulose 5-phosphate. Reaction R01528 or R10221. No gene is listed for this step.
(4) D-Ribulose 5-phosphate <=> D-Xylulose 5-phosphate. Reaction R01529 (psyc5s11_41450), as in step 4 of module M00007.
(5) From the product of step 3: D-Ribulose 5-phosphate <=> D-Ribose 5-phosphate. Reaction R01056 (rpiA_1, rpiA_2, psyc5s11_05660, psyc5s11_17030), as in step 5 of module M00007.
(6) D-Ribose 5-phosphate + D-Xylulose 5-phosphate <=> Sedoheptulose 7-phosphate + D-Glyceraldehyde 3-phosphate. Reaction R01641 (psyc5s11_00670, tkt_1, psyc5s11_02740, tkt_2, psyc5s11_03740, psyc5s11_39900, psyc5s11_48580, psyc5s11_51530, psyc5s11_52050, tkt_3), as in step 3 of module M00007.
(7) Sedoheptulose 7-phosphate + D-Glyceraldehyde 3-phosphate <=> D-Erythrose 4-phosphate + D-Fructose 6-phosphate. Reaction R08575 (tal1, tal_1, tal_2, tal_3, tal_4, tal_5), as in step 2 of module M00007.
(8) D-Erythrose 4-phosphate + D-Xylulose 5-phosphate <=> D-Fructose 6-phosphate + D-Glyceraldehyde 3-phosphate. Reaction R01067 (psyc5s11_00670, tkt_1, psyc5s11_02740, tkt_2, psyc5s11_03740, psyc5s11_39900, psyc5s11_48580, psyc5s11_51530, psyc5s11_52050, tkt_3), as in step 1 of module M00007.
(9) D-Fructose 6-phosphate <=> alpha-D-Glucose 6-phosphate. alpha-D-Glucose 6-phosphate <=> D-Fructose 6-phosphate (R13199, EC 5.3.1.9). Catalysed by glucose-6-phosphate isomerase: pgi (psyc5s11_03970).
(10) alpha-D-Glucose 6-phosphate <=> beta-D-Glucose 6-phosphate (R02739, EC 5.3.1.9). Catalysed by glucose-6-phosphate isomerase: pgi.

## Ascorbate degradation, ascorbate => D-xylulose-5P (module M00550, partly present)
(1) Ascorbate <=> L-Ascorbate 6-phosphate. Protein N(pi)-phospho-L-histidine + Ascorbate <=> Protein histidine + L-Ascorbate 6-phosphate (R07671, EC 2.7.1.194). Catalysed by ascorbate PTS system EIIA or EIIAB component: psyc5s11_02660, psyc5s11_03670; ascorbate PTS system EIIB component: psyc5s11_02670, psyc5s11_03690; ascorbate PTS system EIIC component: psyc5s11_02680, psyc5s11_03680.
(2) L-Ascorbate 6-phosphate <=> 3-Dehydro-L-gulonate 6-phosphate. L-Ascorbate 6-phosphate + H2O <=> 3-Dehydro-L-gulonate 6-phosphate (R07677, EC 3.1.1.-). Catalysed by L-ascorbate 6-phosphate lactonase: psyc5s11_03660.
(3) 3-Dehydro-L-gulonate 6-phosphate <=> L-Xylulose 5-phosphate. Reaction R07125. No gene is listed for this step.
(4) L-Xylulose 5-phosphate <=> L-Ribulose 5-phosphate. L-Ribulose 5-phosphate <=> L-Xylulose 5-phosphate (R03244, EC 5.1.3.22). Catalysed by L-ribulose-5-phosphate 3-epimerase: psyc5s11_03720.
(5) L-Ribulose 5-phosphate <=> D-Xylulose 5-phosphate (R05850, EC 5.1.3.4). Catalysed by L-ribulose-5-phosphate 4-epimerase: araD (psyc5s11_03710), ulaF (psyc5s11_48600).

## Further reactions
* Acetyl-CoA <=> Malonyl-CoA. ATP + Acetyl-CoA + HCO3- <=> ADP + Orthophosphate + Malonyl-CoA (R00742, EC 6.4.1.2). Catalysed by acetyl-CoA carboxylase, biotin carboxylase subunit: accC1 (psyc5s11_34960), accC (psyc5s11_43320); acetyl-CoA carboxylase carboxyl transferase subunit alpha: accA (psyc5s11_43300); acetyl-CoA carboxylase carboxyl transferase subunit beta: accD (psyc5s11_43310); acetyl-CoA carboxylase biotin carboxyl carrier protein: accB (psyc5s11_43340).
* Acetoacetyl-CoA <=> Acetyl-CoA. 2 Acetyl-CoA <=> CoA + Acetoacetyl-CoA (R00238, EC 2.3.1.9). Catalysed by acetyl-CoA C-acetyltransferase: thl (psyc5s11_05700), thil (psyc5s11_54680).
* Acetaldehyde <=> Acetyl-CoA. Acetaldehyde + CoA + NAD+ <=> Acetyl-CoA + NADH + H+ (R00228, EC 1.2.1.10). Catalysed by acetaldehyde dehydrogenase / alcohol dehydrogenase: adhE (psyc5s11_17940).
* Oxaloacetate + Acetyl-CoA <=> Citrate. Citrate + CoA <=> Acetyl-CoA + H2O + Oxaloacetate (R00351, EC 2.3.3.1). Catalysed by citrate synthase: psyc5s11_10390.
* Isocitrate <=> Oxalosuccinate. Isocitrate + NADP+ <=> Oxalosuccinate + NADPH + H+ (R01899, EC 1.1.1.42). Catalysed by isocitrate dehydrogenase: psyc5s11_13270.
* Oxalosuccinate <=> 2-Oxoglutarate. Oxalosuccinate <=> 2-Oxoglutarate + CO2 (R00268, EC 1.1.1.42). Catalysed by isocitrate dehydrogenase: psyc5s11_13270.
* 2-Oxoglutarate <=> L-Glutamate. L-Glutamate + NADP+ + H2O <=> 2-Oxoglutarate + Ammonia + NADPH + H+ (R00248, EC 1.4.1.13). Catalysed by glutamate synthase (NADPH) large chain: psyc5s11_13210; glutamate synthase (NADPH) small chain: aspB_1 (psyc5s11_09510), psyc5s11_10080, psyc5s11_13220, aspB_2 (psyc5s11_38740).
* 5-Aminopentanoate <=> 5-Oxopentanoate. 5-Aminopentanoate + 2-Oxoglutarate <=> 5-Oxopentanoate + L-Glutamate (R02274, EC 2.6.1.48). Catalysed by 4-aminobutyrate aminotransferase / (S)-3-amino-2-methylpropionate transaminase / 5-aminovalerate transaminase: gabT (psyc5s11_35710).
* L-Lysine <=> D-Lysine (R00460, EC 5.1.1.10). Catalysed by amino-acid racemase: psyc5s11_15900.
* Glycine <=> L-Serine. 5,10-Methylenetetrahydrofolate + Glycine + H2O <=> Tetrahydrofolate + L-Serine (R00945, EC 2.1.2.1). Catalysed by glycine hydroxymethyltransferase: glyA (psyc5s11_23660).
* D-Glycerate <=> 2-Phospho-D-glycerate. D-Glycerate + ATP <=> 2-Phospho-D-glycerate + ADP (R08572, EC 2.7.1.165). Catalysed by glycerate 2-kinase: psyc5s11_10020.
* 2-Phospho-D-glycerate <=> Phosphoenolpyruvate. 2-Phospho-D-glycerate <=> Phosphoenolpyruvate + H2O (R00658, EC 4.2.1.11). Catalysed by enolase 1/2/3: eno (psyc5s11_09130).
* (3S)-3-Hydroxyadipyl-CoA <=> 3-Oxoadipyl-CoA. (3S)-3-Hydroxyadipyl-CoA + NAD+ <=> 3-Oxoadipyl-CoA + NADH + H+ (R06941, EC 1.1.1.157). Catalysed by 3-hydroxybutyryl-CoA dehydrogenase: hbd (psyc5s11_03860).
* CO2 <=> CO. CO + H2O + 2 Oxidized ferredoxin <=> CO2 + 2 Reduced ferredoxin + 2 H+ (R07157, EC 1.2.7.4). Catalysed by anaerobic carbon-monoxide dehydrogenase iron sulfur subunit: psyc5s11_25110.
* Formate + Tetrahydrofolate <=> 10-Formyltetrahydrofolate. Tetrahydrofolate + Formate + ATP <=> ADP + Orthophosphate + 10-Formyltetrahydrofolate (R00943, EC 6.3.4.3). Catalysed by formate--tetrahydrofolate ligase: fhs (psyc5s11_01180).
* 10-Formyltetrahydrofolate <=> 5,10-Methenyltetrahydrofolate. 5,10-Methenyltetrahydrofolate + H2O <=> 10-Formyltetrahydrofolate + H+ (R01655, EC 3.5.4.9). Catalysed by methylenetetrahydrofolate dehydrogenase (NADP+) / methenyltetrahydrofolate cyclohydrolase: folD (psyc5s11_29460).
* 5,10-Methenyltetrahydrofolate <=> 5,10-Methylenetetrahydrofolate. 5,10-Methylenetetrahydrofolate + NADP+ <=> 5,10-Methenyltetrahydrofolate + NADPH (R01220, EC 1.5.1.5). Catalysed by methylenetetrahydrofolate dehydrogenase (NADP+) / methenyltetrahydrofolate cyclohydrolase: folD.
* 5,10-Methylenetetrahydrofolate <=> 5-Methyltetrahydrofolate. 5-Methyltetrahydrofolate + NAD+ <=> 5,10-Methylenetetrahydrofolate + NADH + H+ (R07168, EC 1.5.1.54). Catalysed by methionine synthase / methylenetetrahydrofolate reductase (NADH): psyc5s11_21760.
* (2R)-O-Phospho-3-sulfolactate <=> (2R)-3-Sulfolactate. (2R)-O-Phospho-3-sulfolactate + H2O <=> (2R)-3-Sulfolactate + Orthophosphate (R05789, EC 3.1.3.71). Catalysed by 2-phosphosulfolactate phosphatase: comB (psyc5s11_00410).
* L-Aspartate <=> 4-Phospho-L-aspartate. ATP + L-Aspartate <=> ADP + 4-Phospho-L-aspartate (R00480, EC 2.7.2.4). Catalysed by aspartate kinase: psyc5s11_13180, psyc5s11_40870.
* 4-Phospho-L-aspartate <=> L-Aspartate 4-semialdehyde. L-Aspartate 4-semialdehyde + Orthophosphate + NADP+ <=> 4-Phospho-L-aspartate + NADPH + H+ (R02291, EC 1.2.1.11). Catalysed by aspartate-semialdehyde dehydrogenase: asd (psyc5s11_21080).
* Sulfate <=> Adenylyl sulfate. ATP + Sulfate <=> Diphosphate + Adenylyl sulfate (R00529, EC 2.7.7.4). Catalysed by sulfate adenylyltransferase subunit 1: psyc5s11_27930; sulfate adenylyltransferase subunit 2: cysD (psyc5s11_27940).
* Sulfite <=> Hydrogen sulfide. Hydrogen sulfide + 3 NADP+ + 3 H2O <=> Sulfite + 3 NADPH + 3 H+ (R00858, EC 1.8.1.2). Catalysed by anaerobic sulfite reductase subunit C: asrC_2 (psyc5s11_25090); anaerobic sulfite reductase subunit A: asrA (psyc5s11_25070); anaerobic sulfite reductase subunit B: asrB (psyc5s11_25080).
* Adenylyl sulfate <=> Sulfite. AMP + Sulfite + FAD <=> Adenylyl sulfate + FADH2 (R08553, EC 1.8.99.2). Catalysed by adenylylsulfate reductase, subunit A: psyc5s11_27960; adenylylsulfate reductase, subunit B: psyc5s11_27950.
* Nitrite <=> Ammonia. Ammonia + 2 H2O + 6 Oxidized ferredoxin <=> Nitrite + 6 Reduced ferredoxin + 6 H+ (R00790, EC 1.7.7.1). Catalysed by ferredoxin-nitrite reductase: psyc5s11_28020.
* Thiosulfate <=> Tetrathionate. 2 Thiosulfate + Decylubiquinone <=> Tetrathionate + Decylubiquinol (R07177, EC 1.8.5.2). Catalysed by thiosulfate dehydrogenase (quinone) large subunit: psyc5s11_23790.
* Acetaldehyde <=> Acetate. Acetaldehyde + NAD+ + H2O <=> Acetate + NADH + H+ (R00710, EC 1.2.1.3). Catalysed by aldehyde dehydrogenase (NAD+): aldH (psyc5s11_42600).
* Acetylene <=> Ethylene. Acetylene + Reduced ferredoxin + 2 H+ + ATP + H2O <=> Ethylene + Oxidized ferredoxin + ADP + Orthophosphate (R05496, EC 1.18.6.1). Catalysed by nitrogenase molybdenum-iron protein alpha chain: nifD (psyc5s11_35490); nitrogenase iron protein NifH: nifH (psyc5s11_35520); nitrogenase molybdenum-iron protein beta chain: nifK (psyc5s11_35480).
* Pyruvate <=> Phosphoenolpyruvate. ATP + Pyruvate <=> ADP + Phosphoenolpyruvate (R00200, EC 2.7.1.40). Catalysed by pyruvate kinase: pykA (psyc5s11_07530), psyc5s11_34940, pyk (psyc5s11_51840).
* 3-Phosphonopyruvate <=> Phosphonoacetaldehyde. 3-Phosphonopyruvate <=> Phosphonoacetaldehyde + CO2 (R04053, EC 4.1.1.82). Catalysed by phosphonopyruvate decarboxylase: psyc5s11_47360.
* Pyruvate <=> Acetyl-CoA. Acetyl-CoA + Formate <=> CoA + Pyruvate (R00212, EC 2.3.1.54). Catalysed by formate C-acetyltransferase: pflB (psyc5s11_44080).
* (S)-3-Hydroxybutanoyl-CoA <=> Acetoacetyl-CoA. (S)-3-Hydroxybutanoyl-CoA + NADP+ <=> Acetoacetyl-CoA + NADPH + H+ (R01976, EC 1.1.1.157). Catalysed by 3-hydroxybutyryl-CoA dehydrogenase: hbd.
* L-Glutamate <=> L-Glutamine. 2 L-Glutamate + NADP+ <=> L-Glutamine + 2-Oxoglutarate + NADPH + H+ (R00114, EC 1.4.1.13). Catalysed by glutamate synthase (NADPH) large chain: psyc5s11_13210; glutamate synthase (NADPH) small chain: aspB_1, psyc5s11_10080, psyc5s11_13220, aspB_2.
* 4-Aminobutanoate <=> Succinate semialdehyde. 4-Aminobutanoate + 2-Oxoglutarate <=> Succinate semialdehyde + L-Glutamate (R01648, EC 2.6.1.19). Catalysed by 4-aminobutyrate aminotransferase / (S)-3-amino-2-methylpropionate transaminase / 5-aminovalerate transaminase: gabT.
* L-Glutamate <=> L-Glutamyl-tRNA(Glu). tRNA(Glu) + L-Glutamate + ATP <=> L-Glutamyl-tRNA(Glu) + Diphosphate + AMP (R05578, EC 6.1.1.17). Catalysed by glutamyl-tRNA synthetase: gltX (psyc5s11_43870).
* L-Glutamyl-tRNA(Glu) <=> (S)-4-Amino-5-oxopentanoate. L-Glutamyl-tRNA(Glu) + NADPH + H+ <=> (S)-4-Amino-5-oxopentanoate + tRNA(Glu) + NADP+ (R04109, EC 1.2.1.70). Catalysed by glutamyl-tRNA reductase: hemA (psyc5s11_37500).
* (S)-4-Amino-5-oxopentanoate <=> 5-Aminolevulinate. 5-Aminolevulinate <=> (S)-4-Amino-5-oxopentanoate (R02272, EC 5.4.3.8). Catalysed by glutamate-1-semialdehyde 2,1-aminomutase: hemL (psyc5s11_37440).
* 5-Aminolevulinate <=> Porphobilinogen. 2 5-Aminolevulinate <=> Porphobilinogen + 2 H2O (R00036, EC 4.2.1.24). Catalysed by porphobilinogen synthase: hemB (psyc5s11_37450).
* Porphobilinogen <=> Hydroxymethylbilane. 4 Porphobilinogen + H2O <=> Hydroxymethylbilane + 4 Ammonia (R00084, EC 2.5.1.61). Catalysed by hydroxymethylbilane synthase: hemC (psyc5s11_37480).
* Hydroxymethylbilane <=> Uroporphyrinogen III. Hydroxymethylbilane <=> Uroporphyrinogen III + H2O (R03165, EC 4.2.1.75). Catalysed by uroporphyrinogen III methyltransferase / synthase: hemD (psyc5s11_37470).
* Uroporphyrinogen III <=> Precorrin 2. 2 S-Adenosyl-L-methionine + Uroporphyrinogen III <=> 2 S-Adenosyl-L-homocysteine + Precorrin 2 (R03194, EC 2.1.1.107). Catalysed by uroporphyrinogen III methyltransferase / synthase: hemD.
* 3-Phospho-D-glycerate <=> 3-Phosphonooxypyruvate. 3-Phospho-D-glycerate + NAD+ <=> 3-Phosphonooxypyruvate + NADH + H+ (R01513, EC 1.1.1.95). Catalysed by D-3-phosphoglycerate dehydrogenase / 2-oxoglutarate reductase: serA (psyc5s11_52770).
* Glycerone phosphate <=> Methylglyoxal. Glycerone phosphate <=> Methylglyoxal + Orthophosphate (R01016, EC 4.2.3.3). Catalysed by methylglyoxal synthase: mgsA (psyc5s11_00260).
* D-Fructose 6-phosphate <=> D-Fructose 1,6-bisphosphate. Diphosphate + D-Fructose 6-phosphate <=> Orthophosphate + D-Fructose 1,6-bisphosphate (R00764, EC 2.7.1.90). Catalysed by ATP-dependent phosphofructokinase / diphosphate-dependent phosphofructokinase: pfp, pfkA_1.
* D-Ribose 5-phosphate <=> 5-Phospho-alpha-D-ribose 1-diphosphate. ATP + D-Ribose 5-phosphate <=> AMP + 5-Phospho-alpha-D-ribose 1-diphosphate (R01049, EC 2.7.6.1). Catalysed by ribose-phosphate pyrophosphokinase: prsA_1 (psyc5s11_00990), psyc5s11_39080.
* D-Lysine <=> 6-Amino-2-oxohexanoate. D-Lysine + 2-Oxo acid <=> 6-Amino-2-oxohexanoate + D-Amino acid (R02851, EC 2.6.1.21). Catalysed by D-alanine transaminase: psyc5s11_35040.
* L-Serine <=> O-Acetyl-L-serine. L-Serine + Acetyl-CoA <=> O-Acetyl-L-serine + CoA (R00586, EC 2.3.1.30). Catalysed by serine O-acetyltransferase: cysE_1 (psyc5s11_08830).
* Hydrogen sulfide + O-Acetyl-L-serine <=> Acetate + L-Cysteine. O-Acetyl-L-serine + Hydrogen sulfide <=> L-Cysteine + Acetate (R00897, EC 2.5.1.47). Catalysed by cysteine synthase: psyc5s11_02910, cysK1 (psyc5s11_08820), psyc5s11_47520.
* L-Serine <=> 5,10-Methylenetetrahydromethanopterin. L-Serine + 5,6,7,8-Tetrahydromethanopterin <=> 5,10-Methylenetetrahydromethanopterin + Glycine + H2O (R09099, EC 2.1.2.1). Catalysed by glycine hydroxymethyltransferase: glyA.
* 2-Phospho-D-glycerate <=> 3-Phospho-D-glycerate (R01518, EC 5.4.2.11, 5.4.2.12). Catalysed by 2,3-bisphosphoglycerate-dependent phosphoglycerate mutase: gpmA (psyc5s11_22550); 2,3-bisphosphoglycerate-independent phosphoglycerate mutase: gpmI (psyc5s11_09110).
* alpha-D-Glucose 6-phosphate <=> beta-D-Fructose 6-phosphate (R02740, EC 5.3.1.9). Catalysed by glucose-6-phosphate isomerase: pgi.
* 2-Dehydro-3-deoxy-D-gluconate <=> (4S)-4,6-Dihydroxy-2,5-dioxohexanoate. 2-Dehydro-3-deoxy-D-gluconate + NAD+ <=> (4S)-4,6-Dihydroxy-2,5-dioxohexanoate + NADH + H+ (R01542, EC 1.1.1.127). Catalysed by 2-dehydro-3-deoxy-D-gluconate 5-dehydrogenase: kduD (psyc5s11_28350).
* L-Aspartate 4-semialdehyde <=> (2S,4S)-4-Hydroxy-2,3,4,5-tetrahydrodipicolinate. L-Aspartate 4-semialdehyde + Pyruvate <=> (2S,4S)-4-Hydroxy-2,3,4,5-tetrahydrodipicolinate + H2O (R10147, EC 4.3.3.7). Catalysed by 4-hydroxy-tetrahydrodipicolinate synthase: dapA4 (psyc5s11_10030), dapA (psyc5s11_21070), dapA1 (psyc5s11_51230), dapA2 (psyc5s11_54110).
* Xanthine <=> Urate. Xanthine + NAD+ + H2O <=> Urate + NADH + H+ (R02103, EC 1.17.1.4). Catalysed by xanthine dehydrogenase FAD-binding subunit: psyc5s11_25680.
* Ammonia <=> L-Glutamine. ATP + L-Glutamate + Ammonia <=> ADP + Orthophosphate + L-Glutamine (R00253, EC 6.3.1.2). Catalysed by glutamine synthetase: psyc5s11_13190, glnA (psyc5s11_13240).
* 3'-Phosphoadenylyl sulfate <=> Adenylyl sulfate. 3'-Phosphoadenylyl sulfate + H2O <=> Adenylyl sulfate + Orthophosphate (R00508, EC 3.1.3.7). Catalysed by bifunctional oligoribonuclease and PAP phosphatase NrnA: psyc5s11_40940.
* O-Succinyl-L-homoserine + Hydrogen sulfide <=> L-Homocysteine + Succinate (R01288, EC 2.5.1.48). Catalysed by cystathionine gamma-synthase: psyc5s11_02550.
* Hydrogen sulfide <=> Sulfite. Sulfite + 3 NADH + 3 H+ <=> Hydrogen sulfide + 3 NAD+ + 3 H2O (R10146). Catalysed by anaerobic sulfite reductase subunit C: asrC_2; anaerobic sulfite reductase subunit A: asrA; anaerobic sulfite reductase subunit B: asrB.
* Nitrogen <=> Ammonia. 16 ATP + Nitrogen + 8 Reduced ferredoxin + 8 H+ + 16 H2O <=> 16 Orthophosphate + 16 ADP + 8 Oxidized ferredoxin + 2 Ammonia + Hydrogen (R05185, EC 1.18.6.1). Catalysed by nitrogenase molybdenum-iron protein alpha chain: nifD; nitrogenase iron protein NifH: nifH; nitrogenase molybdenum-iron protein beta chain: nifK.
* Carbamoyl phosphate <=> Ammonia + CO2. ATP + Ammonia + HCO3- <=> ADP + Carbamoyl phosphate + H2O (R00150, EC 2.7.2.2). Catalysed by carbamate kinase: yqeA (psyc5s11_25530).
* D-Glucose 1-phosphate <=> UDP-glucose. UTP + D-Glucose 1-phosphate <=> Diphosphate + UDP-glucose (R00289, EC 2.7.7.9). Catalysed by UTP--glucose-1-phosphate uridylyltransferase: gtaB (psyc5s11_49900).
* O-Phospho-L-serine <=> L-Serine. O-Phospho-L-serine + H2O <=> L-Serine + Orthophosphate (R00582, EC 3.1.3.3). Catalysed by phosphoserine phosphatase: psyc5s11_28930.
* Ethanol <=> Acetaldehyde. Ethanol + NAD+ <=> Acetaldehyde + NADH + H+ (R00754, EC 1.1.1.1). Catalysed by acetaldehyde dehydrogenase / alcohol dehydrogenase: adhE.
* D-Fructose 1-phosphate <=> Glycerone phosphate. D-Fructose 1-phosphate <=> Glycerone phosphate + D-Glyceraldehyde (R02568, EC 4.1.2.13). Catalysed by fructose-bisphosphate aldolase, class I: fda; fructose-bisphosphate aldolase, class II: fba, psyc5s11_24430.
* alpha-D-Glucose <=> beta-D-Glucose (R01602, EC 5.1.3.3). Catalysed by aldose 1-epimerase: galM (psyc5s11_05100), psyc5s11_48700.
* beta-D-Glucose <=> beta-D-Glucose 6-phosphate. ATP + beta-D-Glucose <=> ADP + beta-D-Glucose 6-phosphate (R01600, EC 2.7.1.2). Catalysed by glucokinase: glcK_1 (psyc5s11_10620), glcK_2 (psyc5s11_52500).
* alpha-D-Glucose <=> alpha-D-Glucose 6-phosphate. ATP + alpha-D-Glucose <=> ADP + alpha-D-Glucose 6-phosphate (R01786, EC 2.7.1.2). Catalysed by glucokinase: glcK_1, glcK_2.
* D-Glucose 1-phosphate <=> alpha-D-Glucose 6-phosphate (R00959, EC 5.4.2.2). Catalysed by phosphoglucomutase: psyc5s11_44340.
* Butanal <=> Butanoyl-CoA. Butanal + CoA + NAD+ <=> Butanoyl-CoA + NADH + H+ (R01172, EC 1.2.1.10). Catalysed by acetaldehyde dehydrogenase / alcohol dehydrogenase: adhE.
* Butanoyl-CoA <=> Crotonoyl-CoA. Butanoyl-CoA + FAD <=> FADH2 + Crotonoyl-CoA (R01175, EC 1.3.8.1). Catalysed by butyryl-CoA dehydrogenase: bcd (psyc5s11_03830), bcd2_1 (psyc5s11_17930), bcd2_2 (psyc5s11_17990).
* Benzoyl phosphate <=> Benzoate. Benzoyl phosphate + H2O <=> Benzoate + Orthophosphate (R01421, EC 3.6.1.7). Catalysed by acylphosphatase: acyP (psyc5s11_12870).
* D-Glucuronate <=> D-Fructuronate (R01482, EC 5.3.1.12). Catalysed by glucuronate isomerase: uxaC.
* L-Homoserine <=> O-Phospho-L-homoserine. ATP + L-Homoserine <=> ADP + O-Phospho-L-homoserine (R01771, EC 2.7.1.39). Catalysed by homoserine kinase: thrB (psyc5s11_37380).
* O-Phospho-L-homoserine <=> L-Threonine. O-Phospho-L-homoserine + H2O <=> L-Threonine + Orthophosphate (R01466, EC 4.2.3.1). Catalysed by threonine synthase: thrC (psyc5s11_37390).
* L-Threonine <=> Glycine. L-Threonine <=> Glycine + Acetaldehyde (R00751, EC 4.1.2.48). Catalysed by threonine aldolase: psyc5s11_13610, psyc5s11_41640.
* L-Homoserine <=> L-Aspartate 4-semialdehyde. L-Homoserine + NAD+ <=> L-Aspartate 4-semialdehyde + NADH + H+ (R01773, EC 1.1.1.3). Catalysed by homoserine dehydrogenase: psyc5s11_31260.
* L-Homoserine <=> L-Aspartate 4-semialdehyde. L-Homoserine + NADP+ <=> L-Aspartate 4-semialdehyde + NADPH + H+ (R01775, EC 1.1.1.3). Catalysed by homoserine dehydrogenase: psyc5s11_31260.
* L-Homoserine <=> O-Succinyl-L-homoserine. Succinyl-CoA + L-Homoserine <=> CoA + O-Succinyl-L-homoserine (R01777, EC 2.3.1.46). Catalysed by homoserine O-succinyltransferase/O-acetyltransferase: metA (psyc5s11_40160).
* (S)-Lactate <=> Pyruvate. (S)-Lactate + NAD+ <=> Pyruvate + NADH + H+ (R00703, EC 1.1.1.27). Catalysed by L-lactate dehydrogenase: ldh1 (psyc5s11_44040), ldh (psyc5s11_46120), ldh3 (psyc5s11_48330).
* D-Mannonate <=> D-Fructuronate. D-Mannonate + NAD+ <=> D-Fructuronate + NADH + H+ (R02454, EC 1.1.1.57). Catalysed by fructuronate reductase: psyc5s11_13860.
* LL-2,6-Diaminoheptanedioate <=> meso-2,6-Diaminoheptanedioate (R02735, EC 5.1.1.7). Catalysed by diaminopimelate epimerase: dapF (psyc5s11_30680).
* meso-2,6-Diaminoheptanedioate <=> L-Lysine. meso-2,6-Diaminoheptanedioate <=> L-Lysine + CO2 (R00451, EC 4.1.1.20). Catalysed by diaminopimelate decarboxylase: lisA (psyc5s11_51360).
* D-Fructose <=> D-Fructose 1-phosphate. Protein N(pi)-phospho-L-histidine + D-Fructose <=> Protein histidine + D-Fructose 1-phosphate (R03232, EC 2.7.1.202). Catalysed by fructose PTS system EIIBC or EIIC component: fruABC (psyc5s11_21890).
* 2-Carboxy-2,5-dihydro-5-oxofuran-2-acetate <=> 2-Oxo-2,3-dihydrofuran-5-acetate. 2-Carboxy-2,5-dihydro-5-oxofuran-2-acetate <=> 2-Oxo-2,3-dihydrofuran-5-acetate + CO2 (R03470, EC 4.1.1.44). Catalysed by 4-carboxymuconolactone decarboxylase: psyc5s11_19920.
* D-Allose 6-phosphate <=> D-Allulose 6-phosphate (R09030, EC 5.3.1.6). Catalysed by ribose 5-phosphate isomerase B: psyc5s11_05660, psyc5s11_17030.
* 2-Aminoethylphosphonate <=> Phosphonoacetaldehyde. 2-Aminoethylphosphonate + Pyruvate <=> Phosphonoacetaldehyde + L-Alanine (R04152, EC 2.6.1.37). Catalysed by 2-aminoethylphosphonate-pyruvate transaminase: psyc5s11_47350.
* O-Phospho-L-serine <=> 3-Phosphonooxypyruvate. O-Phospho-L-serine + 2-Oxoglutarate <=> 3-Phosphonooxypyruvate + L-Glutamate (R04173, EC 2.6.1.52). Catalysed by phosphoserine aminotransferase: psyc5s11_11970, psyc5s11_54380.
* 2,3,4,5-Tetrahydrodipicolinate <=> (2S,4S)-4-Hydroxy-2,3,4,5-tetrahydrodipicolinate. 2,3,4,5-Tetrahydrodipicolinate + NAD+ + H2O <=> (2S,4S)-4-Hydroxy-2,3,4,5-tetrahydrodipicolinate + NADH + H+ (R04198, EC 1.17.1.8). Catalysed by 4-hydroxy-tetrahydrodipicolinate reductase: psyc5s11_05320, dapB (psyc5s11_21060).
* 2,3,4,5-Tetrahydrodipicolinate <=> (2S,4S)-4-Hydroxy-2,3,4,5-tetrahydrodipicolinate. 2,3,4,5-Tetrahydrodipicolinate + NADP+ + H2O <=> (2S,4S)-4-Hydroxy-2,3,4,5-tetrahydrodipicolinate + NADPH + H+ (R04199, EC 1.17.1.8). Catalysed by 4-hydroxy-tetrahydrodipicolinate reductase: psyc5s11_05320, dapB.
* 2,3,4,5-Tetrahydrodipicolinate <=> N-Succinyl-2-L-amino-6-oxoheptanedioate. Succinyl-CoA + 2,3,4,5-Tetrahydrodipicolinate + H2O <=> CoA + N-Succinyl-2-L-amino-6-oxoheptanedioate (R04365, EC 2.3.1.117). Catalysed by 2,3,4,5-tetrahydropyridine-2,6-dicarboxylate N-succinyltransferase: dapH (psyc5s11_20950).
* N-Succinyl-LL-2,6-diaminoheptanedioate <=> N-Succinyl-2-L-amino-6-oxoheptanedioate. N-Succinyl-LL-2,6-diaminoheptanedioate + 2-Oxoglutarate <=> N-Succinyl-2-L-amino-6-oxoheptanedioate + L-Glutamate (R04475, EC 2.6.1.17). Catalysed by acetylornithine/N-succinyldiaminopimelate aminotransferase: argM (psyc5s11_10290).
* Chloroacetaldehyde <=> Chloroacetic acid. Chloroacetaldehyde + NAD+ + H2O <=> Chloroacetic acid + NADH + H+ (R05286, EC 1.2.1.3). Catalysed by aldehyde dehydrogenase (NAD+): aldH.
* trans-3-Chloro-2-propene-1-ol <=> trans-3-Chloroallyl aldehyde. trans-3-Chloro-2-propene-1-ol + NAD+ <=> trans-3-Chloroallyl aldehyde + NADH + H+ (R05233, EC 1.1.1.1). Catalysed by acetaldehyde dehydrogenase / alcohol dehydrogenase: adhE.
* trans-3-Chloroallyl aldehyde <=> trans-3-Chloroacrylic acid. trans-3-Chloroallyl aldehyde + H2O <=> trans-3-Chloroacrylic acid + 2 H+ (R05237, EC 1.2.1.3). Catalysed by aldehyde dehydrogenase (NAD+): aldH.
* cis-3-Chloro-2-propene-1-ol <=> cis-3-Chloroallyl aldehyde. cis-3-Chloro-2-propene-1-ol + NAD+ <=> cis-3-Chloroallyl aldehyde + NADH + H+ (R05234, EC 1.1.1.1). Catalysed by acetaldehyde dehydrogenase / alcohol dehydrogenase: adhE.
* cis-3-Chloroallyl aldehyde <=> cis-3-Chloroacrylic acid. cis-3-Chloroallyl aldehyde + H2O <=> cis-3-Chloroacrylic acid + 2 H+ (R05238, EC 1.2.1.3). Catalysed by aldehyde dehydrogenase (NAD+): aldH.
* Phenylpropanoate <=> trans-Cinnamate. Phenylpropanoate + NAD+ <=> trans-Cinnamate + NADH + H+ (R02252, EC 1.3.1.31). Catalysed by 2-enoate reductase: psyc5s11_06270.
* Lactoyl-CoA <=> (S)-Lactate. Lactoyl-CoA + Acetate <=> (S)-Lactate + Acetyl-CoA (R05508, EC 2.8.3.1). Catalysed by propionate CoA-transferase: psyc5s11_10990.
* D-Mannonate <=> 2-Dehydro-3-deoxy-D-gluconate. D-Mannonate <=> 2-Dehydro-3-deoxy-D-gluconate + H2O (R05606, EC 4.2.1.8). Catalysed by mannonate dehydratase: uxuA (psyc5s11_13850); mannonate dehydratase: RspA (psyc5s11_22840).
* 1-Hydroxymethylnaphthalene <=> 1-Naphthaldehyde. 1-Hydroxymethylnaphthalene + NAD+ <=> 1-Naphthaldehyde + NADH + H+ (R06917, EC 1.1.1.1). Catalysed by acetaldehyde dehydrogenase / alcohol dehydrogenase: adhE.
* (2-Naphthyl)methanol <=> 2-Naphthaldehyde. (2-Naphthyl)methanol + NAD+ <=> 2-Naphthaldehyde + NADH + H+ (R06927, EC 1.1.1.1). Catalysed by acetaldehyde dehydrogenase / alcohol dehydrogenase: adhE.
* 2,4-Diamino-6-nitrotoluene <=> 2,4-Diamino-6-hydroxylaminotoluene (R08034, EC 1.12.99.6, 1.2.7.1). Catalysed by anaerobic carbon-monoxide dehydrogenase iron sulfur subunit: psyc5s11_25110.
* scyllo-Inositol <=> 2,4,6/3,5-Pentahydroxycyclohexanone. scyllo-Inositol + NADP+ <=> 2,4,6/3,5-Pentahydroxycyclohexanone + NADPH + H+ (R09954, EC 1.1.1.-). Catalysed by scyllo-inositol 2-dehydrogenase (NADP+): psyc5s11_34380.

## Other genes on the map
* kduI2 (psyc5s11_28360): 4-deoxy-L-threo-5-hexosulose-uronate ketol-isomerase 2 [K01815; EC 5.3.1.17]

## Modules complete in this genome
* Formaldehyde assimilation, ribulose monophosphate pathway (M00345)
* Pentose phosphate pathway, non-oxidative phase, fructose-6P => ribose-5P (M00007)
* Galacturonate degradation, bacteria, galacturonate => pyruvate + glyceraldehyde-3P (M00631)
* Phosphate acetyltransferase-acetate kinase pathway, acetyl-CoA => acetate (M00579)
* Pentose phosphate pathway, archaea, fructose-6P => ribose-5P (M00580)
* Nitrogen fixation, nitrogen => ammonia (M00175)

## Related pathways
* Glycolysis / Gluconeogenesis; Citrate cycle (TCA cycle); Pentose phosphate pathway; Fructose and mannose metabolism; Ascorbate and aldarate metabolism; Purine metabolism; Glycine, serine and threonine metabolism; Lysine biosynthesis; Lysine degradation; Tyrosine metabolism; Phenylalanine metabolism; Benzoate degradation; Phosphonate and phosphinate metabolism; Inositol phosphate metabolism; Pyruvate metabolism; Chloroalkane and chloroalkene degradation; Naphthalene degradation; Glyoxylate and dicarboxylate metabolism; Methane metabolism; Vitamin B6 metabolism; Nicotinate and nicotinamide metabolism; Nitrogen metabolism; Sulfur metabolism
